One subsystem of EMBL GEMs Bacteroides coprophilus DSM 18228 JCM 13818, a genome-scale metabolic model of Bacteroides coprophilus DSM 18228 JCM 13818: 14 reactions and 12 genes.
The model file names no subsystems; reactions are grouped by the subsystem or pathway that their identifiers have in BiGG, VMH, KEGG or MetaCyc, so a group may be only a fragment of its pathway.

1. D alanine D alanine dipeptidase, EC 3.4.13.22
   D-Alanyl-D-alanine + H2O → 2 D-Alanine  (periplasm)

2. L-alanyl-gamma-L-glutamate peptidase, EC 3.4.13.18
   L-alanine-L-glutamate + H2O → L-Alanine + L-Glutamate  (cytosol)
   Genes: I6J50_RS03775 or I6J50_RS17575

3. Murein D,D-endopeptidase (murein5px4p) (periplasm)
   H2O + Two disacharide linked murein units, pentapeptide crosslinked tetrapeptide (A2pm->D-ala) (middle of chain) → Two linked disacharide pentapeptide and tetrapeptide murein units (uncrosslinked, middle of chain)  (periplasm)
   Genes: dacB

4. Murein D,D-endopeptidase (murein4px4px4p) (periplasm)
   H2O + Three disacharide linked murein units (tetrapeptide crosslinked tetrapeptide (A2pm->D-ala) & tetrapeptide corsslinked tetrapeptide (A2pm->D-ala)) (middle of chain) → Three disacharide linked murein units (tetrapeptide crosslinked tetrapeptide (A2pm->D-ala), one uncrosslinked tetrapaptide) (middle of chain)  (periplasm)
   Genes: dacB

5. Murein lytic transglycosylase (murein4px4p4p) (periplasm)
   Three disacharide linked murein units (tetrapeptide crosslinked tetrapeptide (A2pm->D-ala), one uncrosslinked tetrapaptide) (middle of chain) → N-Acetyl-D-glucosamine(anhydrous)N-Acetylmuramyl-tetrapeptide + Two disacharide linked murein units, tetrapeptide corsslinked tetrapeptide (A2pm->D-ala) (middle of chain)  (periplasm)
   Genes: I6J50_RS03750 or I6J50_RS12635

6. N-Acetyl-D-glucosamine(anhydrous)N-Acetylmuramyl-tetrapeptide amidase (periplasm)
   N-Acetyl-D-glucosamine(anhydrous)N-Acetylmuramyl-tetrapeptide + H2O → L-alanine-D-glutamate-meso-2,6-diaminoheptanedioate-D-alanine + N-Acetyl-D-glucosamine(anhydrous)N-Acetylmuramic acid  (periplasm)
   Genes: WP_008145417.1

7. Tetrapeptide L,D-carboxypeptidase (periplasm)
   L-alanine-D-glutamate-meso-2,6-diaminoheptanedioate-D-alanine + H2O → L-alanine-D-glutamate-meso-2,6-diaminoheptanedioate + D-Alanine  (periplasm)

8. Murein D,D-endopeptidase (murein4px4p) (periplasm)
   H2O + Two disacharide linked murein units, tetrapeptide corsslinked tetrapeptide (A2pm->D-ala) (middle of chain) → Two linked disacharide tetrapeptide murein units (uncrosslinked, middle of chain)  (periplasm)
   Genes: dacB

9. Murein lytic transglycosylase (murein4p4p) (periplasm)
   Two linked disacharide tetrapeptide murein units (uncrosslinked, middle of chain) → 2 N-Acetyl-D-glucosamine(anhydrous)N-Acetylmuramyl-tetrapeptide  (periplasm)
   Genes: I6J50_RS03750 or I6J50_RS12635

10. Murein L,D-endopeptidase (murein3px3p) (periplasm)
   H2O + Two disacharide linked murein units, tripeptide crosslinked tripeptide (A2pm->A2pm) (middle of chain) → Two linked disacharide tripeptide murein units (uncrosslinked, middle of chain)  (periplasm)
   Genes: sppA or I6J50_RS04765 or I6J50_RS17165 or I6J50_RS12900 or I6J50_RS12650 or I6J50_RS06450

11. Murein lytic transglycosylase (murein3p3p) (periplasm)
   Two linked disacharide tripeptide murein units (uncrosslinked, middle of chain) → 2 N-Acetyl-D-glucosamine(anhydrous)N-Acetylmuramyl-tripeptide  (periplasm)
   Genes: I6J50_RS03750 or I6J50_RS12635

12. N-Acetyl-D-glucosamine(anhydrous)N-Acetylmuramyl-tripeptide amidase (periplasm)
   N-Acetyl-D-glucosamine(anhydrous)N-Acetylmuramyl-tripeptide + H2O → L-alanine-D-glutamate-meso-2,6-diaminoheptanedioate + N-Acetyl-D-glucosamine(anhydrous)N-Acetylmuramic acid  (periplasm)
   Genes: WP_008145417.1

13. Murein L,D-endopeptidase (murein5px3p) (periplasm)
   H2O + Two disacharide linked murein units, pentapeptide corsslinked tripeptide (A2pm->A2pm) (middle of chain) → Two linked disacharide pentapeptide and tripeptide murein units (uncrosslinked, middle of chain)  (periplasm)
   Genes: sppA or I6J50_RS04765 or I6J50_RS17165 or I6J50_RS12900 or I6J50_RS12650 or I6J50_RS06450

14. Murein lytic transglycosylase (murein4p3p) (periplasm)
   Two linked disacharide tetrapeptide and tripeptide murein units (uncrosslinked, middle of chain) → N-Acetyl-D-glucosamine(anhydrous)N-Acetylmuramyl-tripeptide + N-Acetyl-D-glucosamine(anhydrous)N-Acetylmuramyl-tetrapeptide  (periplasm)
   Genes: I6J50_RS03750 or I6J50_RS12635

Genes: WP_008145417.1, I6J50_RS03775, I6J50_RS17575, dacB, sppA, I6J50_RS04765, I6J50_RS17165, I6J50_RS12900, I6J50_RS12650, I6J50_RS06450, I6J50_RS03750, I6J50_RS12635

Subsystem: Murein Recycling